One subsystem of Path2Models BMID000000142352, a genome-scale metabolic model of Pseudomonas sp. UW4: 8 reactions and 10 genes.
The model assigns no subsystems; reactions are grouped by the KEGG pathway of their KEGG reaction, so a group may be only a fragment of its pathway. Arrows are two-way because the pipeline did not curate directions.

1. Hydrogen selenide:NADP+ oxidoreductase, EC 1.8.1.2, 1.8.1.9
   2 H(+) + 3 H2O + 3 NADP(+) + hydrogen selenide <=> 5 H(+) + selenous acid + 3 NADPH  (intracellular)
   Genes: PputUW4_00805 or PputUW4_01829
   KEGG R03596

2. ATP:selenide, water phosphotransferase, EC 2.7.9.3
   H2O + ATP + hydrogen selenide <=> H(+) + selenophosphate + AMP + phosphate  (intracellular)
   Genes: PputUW4_01619
   KEGG R03595

3. selenophosphate:L-seryl-tRNASec selenium transferase, EC 2.9.1.1
   H(+) + phosphate + L-selenocysteinyl-tRNA(Sec) <=> selenophosphate + L-seryl-tRNA(Sec)  (intracellular)
   Genes: PputUW4_02561
   KEGG R08219

4. ATP:selenate adenylyltransferase, EC 2.7.7.4
   2 H(+) + selenic acid + ATP <=> 2 H(+) + diphosphate(3-) + adenosine 5'-phosphoselenate  (intracellular)
   Genes: PputUW4_00795 or PputUW4_00796
   KEGG R04929

5. Selenomethionine:tRNAMet ligase (AMP-forming), EC 6.1.1.10
   diphosphate(3-) + AMP + Sem-tRNA(Met) <=> L-selenomethionine + ATP + tRNA(Met)  (intracellular)
   Genes: PputUW4_04392
   KEGG R04773

6. 5-methyltetrahydropteroyltri-L-glutamate:L-selenohomocysteine Se-methyltransferase, EC 2.1.1.13, 2.1.1.14
   5 H(+) + L-selenomethionine + tetrahydropteroyltri-L-glutamate(4-) <=> 5 H(+) + selenohomocysteine + 5-methyltetrahydropteroyltri-L-glutamate(4-)  (intracellular)
   Genes: PputUW4_02038 or PputUW4_02354
   KEGG R09365

7. Selenocystathionine L-homocysteine-lyase (deaminating), EC 4.4.1.8
   2 H(+) + NH4(+) + pyruvate + selenohomocysteine <=> 2 H(+) + L-selenocystathionine + H2O  (intracellular)
   Genes: PputUW4_02555
   KEGG R04941

8. methaneselenol:NADP+ oxidoreductase, EC 1.8.1.9
   2 H2O + 2 NADP(+) + methylselenol <=> 2 H(+) + Methylselenic acid + 2 NADPH  (intracellular)
   Genes: PputUW4_00805 or PputUW4_01829
   KEGG R09372

Genes: PputUW4_00805, PputUW4_01829, PputUW4_01619, PputUW4_04392, PputUW4_00795, PputUW4_00796, PputUW4_02561, PputUW4_02555, PputUW4_02038, PputUW4_02354

Subsystem: Selenocompound metabolism